Cardiolipin Biosynthesis CL(16:0/22:5(7Z,10Z,13Z,16Z,19Z)/18:4(6Z,9Z,12Z,15Z)/18:1(9Z)) (SMP0208044)

Organism: Homo sapiens
Category: Metabolic

Reactions among these elements:
1. Dihydroxyacetone phosphate + NADH => Glycerol 3-phosphate + NAD; catalysed by Glycerol-3-phosphate dehydrogenase [NAD(+)], cytoplasmic (GPD1)
2. LysoPA(16:0/0:0) + Clupanodonoyl-CoA => PA(16:0/22:5(7Z,10Z,13Z,16Z,19Z)) + Coenzyme A; catalysed by 1-Acyl-sn-glycerol-3-phosphate acyltransferase epsilon (AGPAT5)
3. Cytidine triphosphate + PA(16:0/22:5(7Z,10Z,13Z,16Z,19Z)) => Pyrophosphate + CDP-DG(16:0/22:5(7Z,10Z,13Z,16Z,19Z)); catalysed by Phosphatidate cytidylyltransferase 2 (CDS2)
4. CDP-DG(16:0/22:5(7Z,10Z,13Z,16Z,19Z)) + Glycerol 3-phosphate => PGP(16:0/22:5(7Z,10Z,13Z,16Z,19Z)) + Cytidine monophosphate; catalysed by CDP-diacylglycerol--glycerol-3-phosphate 3-phosphatidyltransferase, mitochondrial (PGS1)

Proteins:
Glycerol-3-phosphate dehydrogenase [NAD(+)], cytoplasmic (GPD1, P21695); 1-Acyl-sn-glycerol-3-phosphate acyltransferase epsilon (AGPAT5, Q9NUQ2); Phosphatidate cytidylyltransferase 2 (CDS2, O95674); CDP-diacylglycerol--glycerol-3-phosphate 3-phosphatidyltransferase, mitochondrial (PGS1, Q32NB8); Phosphatidylglycerophosphatase and protein-tyrosine phosphatase 1 (PTPMT1, Q8WUK0); Cardiolipin synthase (CRLS1, Q9UJA2); Glycerol-3-phosphate acyltransferase

Genes in the diagram:
GPAM

Metabolites:
CDP-DG(16:0/22:5(7Z,10Z,13Z,16Z,19Z)); Clupanodonoyl-CoA; Coenzyme A; Cytidine monophosphate; Cytidine triphosphate; Dihydroxyacetone phosphate; Glycerol 3-phosphate; Hydrogen Ion; LysoPA(16:0/0:0); NAD; NADH; PA(16:0/22:5(7Z,10Z,13Z,16Z,19Z)); PG(16:0/16:0); PGP(16:0/22:5(7Z,10Z,13Z,16Z,19Z)); Phosphate; Pyrophosphate; Water

Summary:
Cardiolipin (CL) is an important component of the inner mitochondrial membrane where it constitutes about 20% of the total lipid composition. It is essential for the optimal function of numerous enzymes that are involved in mitochondrial energy metabolism (Wikipedia). Cardiolipin biosynthesis occurs mainly in the mitochondria, but there also exists an alternative synthesis route for CDP-diacylglycerol that takes place in the endoplasmic reticulum. This second route may supplement this pathway. All membrane-localized enzymes are coloured dark green in the image. First, dihydroxyacetone phosphate (or glycerone phosphate) from glycolysis is used by the cytosolic enzyme glycerol-3-phosphate dehydrogenase [NAD(+)] to synthesize sn-glycerol 3-phosphate. Second, the mitochondrial outer membrane enzyme glycerol-3-phosphate acyltransferase esterifies an acyl-group to the sn-1 position of sn-glycerol 3-phosphate to form 1-acyl-sn-glycerol 3-phosphate (lysophosphatidic acid or LPA). Third, the enzyme 1-acyl-sn-glycerol-3-phosphate acyltransferase converts LPA into phosphatidic acid (PA or 1,2-diacyl-sn-glycerol 3-phosphate) by esterifying an acyl-group to the sn-2 position of the glycerol backbone. PA is then transferred to the inner mitochondrial membrane to continue cardiolipin synthesis. Fourth, magnesium-dependent phosphatidate cytidylyltransferase catalyzes the conversion of PA into CDP-diacylglycerol. Fifth, CDP-diacylglycerol--glycerol-3-phosphate 3-phosphatidyltransferase synthesizes phosphatidylglycerophosphate (PGP). Sixth, phosphatidylglycerophosphatase and protein-tyrosine phosphatase dephosphorylates PGP to form phosphatidylglycerol (PG). Last, cardiolipin synthase catalyzes the synthesis of cardiolipin by transferring a phosphatidyl group from a second CDP-diacylglycerol to PG. It requires a divalent metal cation cofactor.

References:
PMID 16678169, PMID 21173190, PMID 22409430, PMID 18238778, PMID 24549054, PMID 7772607, PMID 14702039, PMID 17974005